One subsystem of 28131.7 (emmamglass/Bacterial_Pathogens_GENRE_Database), a genome-scale metabolic model of Prevotella intermedia: 4 reactions and 4 genes.
The model file names no subsystems; reactions are grouped by the subsystem or pathway that their identifiers have in BiGG, VMH, KEGG or MetaCyc, so a group may be only a fragment of its pathway.
The model names genes by KEGG entries, such as pit:PIN17_A1824. These are probably homologs, not this organism's own genes.

1. L-Histidine Ammonia-Lyase (Urocanate-Forming), EC 4.3.1.3
   L-Histidine -> Urocanate + NH3  (cytosol)
   Genes: pit:PIN17_A1824

2. 4,5-Dihydro-4-oxo-5-imidazolepropanoate hydro-lyase, EC 4.2.1.49
   4-Imidazolone-5-propanoate <-> H2O + Urocanate  (cytosol)
   Genes: pit:PIN17_A1823

3. 5-Formiminotetrahydrofolate:L-glutamate N-formiminotransferase, EC 2.1.2.5
   5-Formiminotetrahydrofolate + L-Glutamate <-> N-Formimino-L-glutamate + Tetrahydrofolate  (cytosol)
   Genes: pit:PIN17_A1822

4. 4-imidazolone-5-propanoate amidohydrolase, EC 3.5.2.7
   H2O + 4-Imidazolone-5-propanoate -> N-Formimino-L-glutamate  (cytosol)
   Genes: pit:PIN17_A1825

Genes: pit:PIN17_A1824, pit:PIN17_A1823, pit:PIN17_A1822, pit:PIN17_A1825

Subsystem: Histidine metabolism